A KEGG organism pathway
Organism: Aquimarina sp. TRL1 (Prokaryotes > Bacteria > Bacteroidota > Aquimarina)
Derived from the reference map by orthology, which does not show that the pathway is active here.
Only part of this genome's gene assignments is listed here.

Reactions
N-Acetyl-L-glutamate => N-Acetyl-L-glutamate 5-phosphate. ATP + N-Acetyl-L-glutamate <=> ADP + N-Acetyl-L-glutamate 5-phosphate (R02649, EC 2.7.2.8). Catalysed by acetylglutamate kinase: argB (HN014_20980).
N-Acetyl-L-citrulline => L-Citrulline. N-Acetyl-L-citrulline + H2O <=> Acetate + L-Citrulline (R09107, EC 3.5.1.16). Catalysed by acetylornithine deacetylase: HN014_20975.
N-(L-Arginino)succinate => L-Arginine + Fumarate. N-(L-Arginino)succinate <=> Fumarate + L-Arginine (R01086, EC 4.3.2.1). Catalysed by argininosuccinate lyase: argH (HN014_20970).
L-Glutamine => Carbamoyl phosphate. 2 ATP + L-Glutamine + HCO3- + H2O <=> 2 ADP + Orthophosphate + L-Glutamate + Carbamoyl phosphate (R00575, EC 6.3.5.5). Catalysed by carbamoyl-phosphate synthase large subunit: carB (HN014_15570); carbamoyl-phosphate synthase small subunit: carA (HN014_01910).
N-Acetylornithine => L-Ornithine. N-Acetylornithine + H2O <=> Acetate + L-Ornithine (R00669, EC 3.5.1.16). Catalysed by acetylornithine deacetylase: HN014_20975.
L-Arginine => L-Ornithine + Urea. L-Arginine + H2O <=> L-Ornithine + Urea (R00551, EC 3.5.3.1). Catalysed by arginase: HN014_01895.
L-Glutamate <=> Ammonia. L-Glutamate + NADP+ + H2O <=> 2-Oxoglutarate + Ammonia + NADPH + H+ (R00248, EC 1.4.1.4). Catalysed by glutamate dehydrogenase (NADP+): gdhA (HN014_08235).
L-Glutamine => Ammonia. L-Glutamine + H2O <=> L-Glutamate + Ammonia (R00256, EC 6.3.5.5). Catalysed by carbamoyl-phosphate synthase large subunit: carB; carbamoyl-phosphate synthase small subunit: carA.
2-Oxoglutarate => L-Glutamate. L-Aspartate + 2-Oxoglutarate <=> Oxaloacetate + L-Glutamate (R00355, EC 2.6.1.1). Catalysed by aspartate aminotransferase: HN014_11160, HN014_11625.

This pathway is Arginine biosynthesis - Aquimarina sp. TRL1.
KEGG pathway aqr00220
Class: Metabolism > Amino acid metabolism
